Tryptophan metabolism in Lactobacillus acidophilus
Subsystem of Lactobacillus acidophilus strain MN-BM-F01 (Tjmoutinho/Lactobacillus), a genome-scale metabolic model of Lactobacillus acidophilus. It holds 5 reactions and 2 genes.
The model file names no subsystems; reactions are grouped by the subsystem or pathway that their identifiers have in BiGG, VMH, KEGG or MetaCyc, so a group may be only a fragment of its pathway.

reaction | equation | compartment | EC | gene rule | PMID
rxn03360_c: 5-Hydroxykynurenamine decarboxy-lyase | CO2 + 5-Hydroxykynurenamine <=> H+ + 5-Hydroxykynurenine | cytosol | 4.1.1.28 | 1579__SBML_DOT!SBML_DOT__peg_._460 | -
rxn00484_c: L-Tryptophan decarboxy-lyase | L-Tryptophan + H+ => CO2 + Tryptamine | cytosol | 4.1.1.105, 4.1.1.28 | 1579__SBML_DOT!SBML_DOT__peg_._460 | -
rxn03366_c: rxn03366 | H2O + NADP + 5-(2'-Formylethyl)-4,6-dihydroxypicolinate <=> NADPH + 2 H+ + 5-(2'-Carboxyethyl)-4,6-dihydroxypicolinate | cytosol | 1.2.1.- | 1579__SBML_DOT!SBML_DOT__peg_._1284 | -
rxn03365_c: rxn03365 | H2O + NAD + 5-(2'-Formylethyl)-4,6-dihydroxypicolinate <=> NADH + 2 H+ + 5-(2'-Carboxyethyl)-4,6-dihydroxypicolinate | cytosol | 1.2.1.- | 1579__SBML_DOT!SBML_DOT__peg_._1284 | -
rxn01948_c: 5-Hydroxy-L-tryptophan decarboxy-lyase | H+ + 5-Hydroxy-L-tryptophan <=> CO2 + Serotonin | cytosol | 4.1.1.28 | 1579__SBML_DOT!SBML_DOT__peg_._460 | -